A KEGG organism pathway
Organism: Microbacterium paraoxydans (Prokaryotes > Bacteria > Actinomycetota > Microbacterium)
Genes are placed on KEGG's reference pathway by orthology. The organism may not use every step.

Reaction sequence 1:
1) Pyruvate => (S)-2-Acetolactate. (S)-2-Acetolactate + CO2 <=> 2 Pyruvate (R00226, EC 2.2.1.6). Catalysed by acetolactate synthase I/II/III large subunit: IZR02_07150, IZR02_15720; acetolactate synthase I/III small subunit: ilvN (IZR02_07155).
2) (S)-2-Acetolactate <=> 3-Hydroxy-3-methyl-2-oxobutanoic acid (R05071, EC 1.1.1.86). Catalysed by ketol-acid reductoisomerase: ilvC (IZR02_07160).
3) 3-Hydroxy-3-methyl-2-oxobutanoic acid => (R)-2,3-Dihydroxy-3-methylbutanoate. (R)-2,3-Dihydroxy-3-methylbutanoate + NADP+ <=> 3-Hydroxy-3-methyl-2-oxobutanoic acid + NADPH + H+ (R04440, EC 1.1.1.86). Catalysed by ketol-acid reductoisomerase: ilvC.
- Alternative to steps 2-3: (S)-2-Acetolactate => (R)-2,3-Dihydroxy-3-methylbutanoate. (R)-2,3-Dihydroxy-3-methylbutanoate + NADP+ <=> (S)-2-Acetolactate + NADPH + H+ (R04439, EC 1.1.1.86). Catalysed by ketol-acid reductoisomerase: ilvC.
4) (R)-2,3-Dihydroxy-3-methylbutanoate => 3-Methyl-2-oxobutanoic acid. (R)-2,3-Dihydroxy-3-methylbutanoate <=> 3-Methyl-2-oxobutanoic acid + H2O (R04441, EC 4.2.1.9). Catalysed by dihydroxy-acid dehydratase: ilvD (IZR02_07145).
5) 3-Methyl-2-oxobutanoic acid <=> L-Valine. L-Valine + 2-Oxoglutarate <=> 3-Methyl-2-oxobutanoic acid + L-Glutamate (R01214, EC 2.6.1.42). Catalysed by branched-chain amino acid aminotransferase: IZR02_07250.
6) New starting compound: 2-Oxobutanoate => (S)-2-Aceto-2-hydroxybutanoate. Pyruvate + 2-Oxobutanoate <=> (S)-2-Aceto-2-hydroxybutanoate + CO2 (R08648, EC 2.2.1.6). Catalysed by acetolactate synthase I/II/III large subunit: IZR02_07150, IZR02_15720; acetolactate synthase I/III small subunit: ilvN.
7) (S)-2-Aceto-2-hydroxybutanoate <=> (R)-3-Hydroxy-3-methyl-2-oxopentanoate (R05069, EC 1.1.1.86). Catalysed by ketol-acid reductoisomerase: ilvC.
8) (R)-3-Hydroxy-3-methyl-2-oxopentanoate => (R)-2,3-Dihydroxy-3-methylpentanoate. (R)-2,3-Dihydroxy-3-methylpentanoate + NADP+ <=> (R)-3-Hydroxy-3-methyl-2-oxopentanoate + NADPH + H+ (R05068, EC 1.1.1.86). Catalysed by ketol-acid reductoisomerase: ilvC.
9) (R)-2,3-Dihydroxy-3-methylpentanoate => (S)-3-Methyl-2-oxopentanoic acid. (R)-2,3-Dihydroxy-3-methylpentanoate <=> (S)-3-Methyl-2-oxopentanoic acid + H2O (R05070, EC 4.2.1.9). Catalysed by dihydroxy-acid dehydratase: ilvD.
10) (S)-3-Methyl-2-oxopentanoic acid <=> L-Isoleucine. L-Isoleucine + 2-Oxoglutarate <=> (S)-3-Methyl-2-oxopentanoic acid + L-Glutamate (R02199, EC 2.6.1.42). Catalysed by branched-chain amino acid aminotransferase: IZR02_07250.

Reaction sequence 2:
1) Oxaloacetate + Acetyl-CoA => Citrate. Citrate + CoA <=> Acetyl-CoA + H2O + Oxaloacetate (R00351, EC 2.3.3.1). Catalysed by citrate synthase: IZR02_05520.
2) Citrate => Isocitrate. Citrate <=> cis-Aconitate + H2O (R01325, EC 4.2.1.3). Catalysed by aconitate hydratase: IZR02_08725. Then: Isocitrate <=> cis-Aconitate + H2O (R01900, EC 4.2.1.3). Catalysed by aconitate hydratase: IZR02_08725. Alternatively: Citrate <=> Isocitrate (R01324, EC 4.2.1.3). Catalysed by aconitate hydratase: IZR02_08725.
3) Isocitrate => 2-Oxoglutarate. Isocitrate + NADP+ <=> Oxalosuccinate + NADPH + H+ (R01899, EC 1.1.1.42). Catalysed by isocitrate dehydrogenase: IZR02_04375. Then: Oxalosuccinate <=> 2-Oxoglutarate + CO2 (R00268, EC 1.1.1.42). Catalysed by isocitrate dehydrogenase: IZR02_04375. Alternatively: Isocitrate + NADP+ <=> 2-Oxoglutarate + CO2 + NADPH + H+ (R00267, EC 1.1.1.42). Catalysed by isocitrate dehydrogenase: IZR02_04375.

Reaction sequence 3:
1) L-Glutamate => N-Acetyl-L-glutamate. Acetyl-CoA + L-Glutamate <=> CoA + N-Acetyl-L-glutamate (R00259, EC 2.3.1.1). Catalysed by amino-acid N-acetyltransferase: IZR02_14405; glutamate N-acetyltransferase / amino-acid N-acetyltransferase: argJ (IZR02_10725).
2) N-Acetyl-L-glutamate => N-Acetyl-L-glutamate 5-phosphate. ATP + N-Acetyl-L-glutamate <=> ADP + N-Acetyl-L-glutamate 5-phosphate (R02649, EC 2.7.2.8). Catalysed by acetylglutamate kinase: argB (IZR02_10720).
3) N-Acetyl-L-glutamate 5-phosphate => N-Acetyl-L-glutamate 5-semialdehyde. N-Acetyl-L-glutamate 5-semialdehyde + Orthophosphate + NADP+ <=> N-Acetyl-L-glutamate 5-phosphate + NADPH + H+ (R03443, EC 1.2.1.38). Catalysed by N-acetyl-gamma-glutamyl-phosphate reductase: IZR02_10730.
4) N-Acetyl-L-glutamate 5-semialdehyde => N-Acetylornithine. N-Acetylornithine + 2-Oxoglutarate <=> N-Acetyl-L-glutamate 5-semialdehyde + L-Glutamate (R02283, EC 2.6.1.11). Catalysed by acetylornithine/N-succinyldiaminopimelate aminotransferase: IZR02_10715.
5) N-Acetylornithine => L-Ornithine. N-Acetylornithine + L-Glutamate <=> L-Ornithine + N-Acetyl-L-glutamate (R02282, EC 2.3.1.35). Catalysed by glutamate N-acetyltransferase / amino-acid N-acetyltransferase: argJ.

Reaction sequence 4:
1) 3-Methyl-2-oxobutanoic acid + Acetyl-CoA => alpha-Isopropylmalate. alpha-Isopropylmalate + CoA <=> Acetyl-CoA + 3-Methyl-2-oxobutanoic acid + H2O (R01213, EC 2.3.3.13). Catalysed by 2-isopropylmalate synthase: IZR02_03855, leuA (IZR02_09440).
2) alpha-Isopropylmalate => (2R,3S)-3-Isopropylmalate. alpha-Isopropylmalate <=> 2-Isopropylmaleate + H2O (R03968, EC 4.2.1.33). Catalysed by 3-isopropylmalate/(R)-2-methylmalate dehydratase large subunit: leuC (IZR02_07365); 3-isopropylmalate/(R)-2-methylmalate dehydratase small subunit: leuD (IZR02_07370). Then: (2R,3S)-3-Isopropylmalate <=> 2-Isopropylmaleate + H2O (R04001, EC 4.2.1.33). Catalysed by 3-isopropylmalate/(R)-2-methylmalate dehydratase large subunit: leuC; 3-isopropylmalate/(R)-2-methylmalate dehydratase small subunit: leuD.
3) (2R,3S)-3-Isopropylmalate => 4-Methyl-2-oxopentanoate. (2R,3S)-3-Isopropylmalate + NAD+ <=> (2S)-2-Isopropyl-3-oxosuccinate + NADH + H+ (R04426, EC 1.1.1.85). Catalysed by 3-isopropylmalate dehydrogenase: IZR02_07245. Then: 4-Methyl-2-oxopentanoate + CO2 <=> (2S)-2-Isopropyl-3-oxosuccinate (R01652). Non-enzymatic.

Reaction sequence 5 (genes listed for only part of it):
1) Pyruvate => (R)-2-Methylmalate. Reaction R07399. No gene is listed for this step.
2) (R)-2-Methylmalate => 2-Methylmaleate. (R)-2-Methylmalate <=> 2-Methylmaleate + H2O (R03896, EC 4.2.1.35). Catalysed by 3-isopropylmalate/(R)-2-methylmalate dehydratase large subunit: leuC; 3-isopropylmalate/(R)-2-methylmalate dehydratase small subunit: leuD.
3) 2-Methylmaleate => D-erythro-3-Methylmalate. 2-Methylmaleate + H2O <=> D-erythro-3-Methylmalate (R03898, EC 4.2.1.35). Catalysed by 3-isopropylmalate/(R)-2-methylmalate dehydratase large subunit: leuC; 3-isopropylmalate/(R)-2-methylmalate dehydratase small subunit: leuD.
4) D-erythro-3-Methylmalate => 2-Oxobutanoate. 2-Oxobutanoate + CO2 + NADH + H+ <=> D-erythro-3-Methylmalate + NAD+ (R00994, EC 1.1.1.85). Catalysed by 3-isopropylmalate dehydrogenase: IZR02_07245.

Further reactions:
- L-Aspartate => 4-Phospho-L-aspartate. ATP + L-Aspartate <=> ADP + 4-Phospho-L-aspartate (R00480, EC 2.7.2.4). Catalysed by aspartate kinase: IZR02_12545.
- 4-Phospho-L-aspartate => L-Aspartate 4-semialdehyde. L-Aspartate 4-semialdehyde + Orthophosphate + NADP+ <=> 4-Phospho-L-aspartate + NADPH + H+ (R02291, EC 1.2.1.11). Catalysed by aspartate-semialdehyde dehydrogenase: IZR02_12540.
- 2-Oxoglutarate <=> L-Glutamate. L-Alanine + 2-Oxoglutarate <=> Pyruvate + L-Glutamate (R00258, EC 2.6.1.2). Catalysed by alanine-synthesizing transaminase: IZR02_06020, IZR02_13745.
- Links 2-Oxoglutarate + L-Phenylalanine and L-Glutamate + Phenylpyruvate. L-Phenylalanine + 2-Oxoglutarate <=> Phenylpyruvate + L-Glutamate (R00694, EC 2.6.1.1). Catalysed by aspartate aminotransferase: IZR02_12910.
- Links 2-Oxoglutarate + L-Tyrosine and L-Glutamate + 3-(4-Hydroxyphenyl)pyruvate. L-Tyrosine + 2-Oxoglutarate <=> 3-(4-Hydroxyphenyl)pyruvate + L-Glutamate (R00734, EC 2.6.1.1). Catalysed by aspartate aminotransferase: IZR02_12910.
- 2-Oxoglutarate => Succinyl-CoA. 2-Oxoglutarate + CoA + NAD+ <=> Succinyl-CoA + CO2 + NADH + H+ (R08549, EC 1.2.1.105). Catalysed by dihydrolipoyl dehydrogenase: lpdA (IZR02_08815), lpdA (IZR02_10415); multifunctional 2-oxoglutarate metabolism enzyme: IZR02_06095.
- 2-Oxoadipate => Glutaryl-CoA. 2-Oxoadipate + CoA + NAD+ <=> Glutaryl-CoA + CO2 + NADH + H+ (R01933, EC 1.2.1.-). Catalysed by dihydrolipoyl dehydrogenase: lpdA.
- Pyruvate => Acetyl-CoA. Pyruvate + CoA + NAD+ <=> Acetyl-CoA + CO2 + NADH + H+ (R00209, EC 1.2.1.104). Catalysed by pyruvate dehydrogenase E1 component: aceE (IZR02_09095); dihydrolipoyl dehydrogenase: lpdA; pyruvate dehydrogenase E2 component (dihydrolipoyllysine-residue acetyltransferase): sucB (IZR02_08820).
- 3-Methyl-2-oxobutanoic acid => 2-Methylpropanoyl-CoA. 3-Methyl-2-oxobutanoic acid + CoA + NAD+ <=> 2-Methylpropanoyl-CoA + CO2 + NADH + H+ (R01210, EC 1.2.1.25). Catalysed by 2-oxoisovalerate dehydrogenase E1 component subunit alpha: IZR02_04670, pdhA (IZR02_07930), IZR02_16085; 2-oxoisovalerate dehydrogenase E1 component subunit beta: IZR02_04665, IZR02_07935, IZR02_16080; dihydrolipoyl dehydrogenase: lpdA; 2-oxoisovalerate dehydrogenase E2 component (dihydrolipoyl transacylase): IZR02_04660, IZR02_07940, IZR02_16075.
- 2-Oxobutanoate <=> (S)-2-Aminobutanoate. (S)-2-Aminobutanoate + 2-Oxoglutarate <=> 2-Oxobutanoate + L-Glutamate (R10991, EC 2.6.1.42). Catalysed by branched-chain amino acid aminotransferase: IZR02_07250.
- (S)-3-Methyl-2-oxopentanoic acid => (S)-2-Methylbutanoyl-CoA. (S)-3-Methyl-2-oxopentanoic acid + CoA + NAD+ <=> (S)-2-Methylbutanoyl-CoA + CO2 + NADH + H+ (R03171, EC 1.2.1.25). Catalysed by 2-oxoisovalerate dehydrogenase E1 component subunit alpha: IZR02_04670, pdhA, IZR02_16085; 2-oxoisovalerate dehydrogenase E1 component subunit beta: IZR02_04665, IZR02_07935, IZR02_16080; dihydrolipoyl dehydrogenase: lpdA; 2-oxoisovalerate dehydrogenase E2 component (dihydrolipoyl transacylase): IZR02_04660, IZR02_07940, IZR02_16075.
- Oxaloacetate <=> L-Aspartate. L-Aspartate + 2-Oxoglutarate <=> Oxaloacetate + L-Glutamate (R00355, EC 2.6.1.1). Catalysed by aspartate aminotransferase: IZR02_12910.
- alpha-Isopropylmalate => (2R,3S)-3-Isopropylmalate. (2R,3S)-3-Isopropylmalate <=> alpha-Isopropylmalate (R10170, EC 4.2.1.33). Catalysed by 3-isopropylmalate/(R)-2-methylmalate dehydratase large subunit: leuC; 3-isopropylmalate/(R)-2-methylmalate dehydratase small subunit: leuD.
- (2R,3S)-3-Isopropylmalate => 4-Methyl-2-oxopentanoate. (2R,3S)-3-Isopropylmalate + NAD+ <=> 4-Methyl-2-oxopentanoate + CO2 + NADH + H+ (R10052, EC 1.1.1.85). Catalysed by 3-isopropylmalate dehydrogenase: IZR02_07245.
- 4-Methyl-2-oxopentanoate <=> L-Leucine. L-Leucine + 2-Oxoglutarate <=> 4-Methyl-2-oxopentanoate + L-Glutamate (R01090, EC 2.6.1.42). Catalysed by branched-chain amino acid aminotransferase: IZR02_07250.
- 4-Methyl-2-oxopentanoate => 3-Methylbutanoyl-CoA. 4-Methyl-2-oxopentanoate + CoA + NAD+ <=> 3-Methylbutanoyl-CoA + CO2 + NADH + H+ (R01651, EC 1.2.1.25). Catalysed by 2-oxoisovalerate dehydrogenase E1 component subunit alpha: IZR02_04670, pdhA, IZR02_16085; 2-oxoisovalerate dehydrogenase E1 component subunit beta: IZR02_04665, IZR02_07935, IZR02_16080; dihydrolipoyl dehydrogenase: lpdA; 2-oxoisovalerate dehydrogenase E2 component (dihydrolipoyl transacylase): IZR02_04660, IZR02_07940, IZR02_16075.
- 2-(2'-Methylthio)ethylmalic acid <=> 3-(2'-Methylthio)ethylmalic acid (R08620, EC 4.2.1.170). Catalysed by 3-isopropylmalate/(R)-2-methylmalate dehydratase large subunit: leuC.
- Links 2-Oxo-5-methylthiopentanoic acid and Homomethionine. 2-Oxo-5-methylthiopentanoic acid + L-Amino acid <=> Homomethionine + 2-Oxo acid (R08622, EC 2.6.1.-). Catalysed by branched-chain amino acid aminotransferase: IZR02_07250.
- 2-(3'-Methylthio)propylmalic acid <=> 3-(3'-Methylthio)propylmalic acid (R08624, EC 4.2.1.170). Catalysed by 3-isopropylmalate/(R)-2-methylmalate dehydratase large subunit: leuC.
- Links 2-Oxo-6-methylthiohexanoic acid and Dihomomethionine. 2-Oxo-6-methylthiohexanoic acid + L-Amino acid <=> Dihomomethionine + 2-Oxo acid (R08626, EC 2.6.1.-). Catalysed by branched-chain amino acid aminotransferase: IZR02_07250.
- 2-(4'-Methylthio)butylmalic acid <=> 3-(4'-Methylthio)butylmalic acid (R08628, EC 4.2.1.170). Catalysed by 3-isopropylmalate/(R)-2-methylmalate dehydratase large subunit: leuC.
- 2-(5'-Methylthio)pentylmalic acid <=> 3-(5'-Methylthio)pentylmalic acid (R08634, EC 4.2.1.170). Catalysed by 3-isopropylmalate/(R)-2-methylmalate dehydratase large subunit: leuC.
- 2-(6'-Methylthio)hexylmalic acid <=> 3-(6'-Methylthio)hexylmalic acid (R08641, EC 4.2.1.170). Catalysed by 3-isopropylmalate/(R)-2-methylmalate dehydratase large subunit: leuC.
- 2-(7'-Methylthio)heptylmalic acid <=> 3-(7'-Methylthio)heptylmalic acid (R08645, EC 4.2.1.170). Catalysed by 3-isopropylmalate/(R)-2-methylmalate dehydratase large subunit: leuC.

The pathway described above: 2-Oxocarboxylic acid metabolism - Microbacterium paraoxydans
KEGG pathway mpao01210
Class: Pathway map

Modules complete in this genome:
- Valine/isoleucine biosynthesis, pyruvate => valine / 2-oxobutanoate => isoleucine (M00019)
- Ornithine biosynthesis, glutamate => ornithine (M00028)
- Citrate cycle, first carbon oxidation, oxaloacetate => 2-oxoglutarate (M00010)
- Citrate cycle, second carbon oxidation, 2-oxoglutarate => oxaloacetate (M00011)
- Leucine biosynthesis, 2-oxoisovalerate => 2-oxoisocaproate (M00432)
- Pyruvate oxidation, pyruvate => acetyl-CoA (M00307)
